Chlorocyclohexane and chlorobenzene degradation in Tropheryma whipplei (strain TW08/27)
Subsystem of Path2Models BMID000000140537, a genome-scale metabolic model of Tropheryma whipplei (strain TW08/27). It holds 1 reaction and 1 gene.
The model assigns no subsystems; reactions are grouped by the KEGG pathway of their KEGG reaction, so a group may be only a fragment of its pathway. Arrows are two-way because the pipeline did not curate directions.

1. benzene,NADH:oxygene 1,2-oxidoreductase, EC 1.14.12.3
   H(+) + NADH(2-) + benzene + dioxygen <-> cis-1,2-dihydrobenzene-1,2-diol + NAD(+)  (intracellular)
   Genes: TW_RS02325
   KEGG R03543